One subsystem of EMBL GEMs Eubacterium ramulus ATCC 29099, a genome-scale metabolic model of Eubacterium ramulus ATCC 29099: 3 reactions and 1 gene.
The model file names no subsystems; reactions are grouped by the subsystem or pathway that their identifiers have in BiGG, VMH, KEGG or MetaCyc, so a group may be only a fragment of its pathway.

- Acetyl-CoA + H2O + 2,3,4,5-Tetrahydrodipicolinate -> CoA + N-Acetyl-L-2-amino-6-oxopimelate in the cytosol. L-2,3,4,5-tetrahydrodipicolinate N2-acetyltransferase (EC 2.3.1.89), no gene assigned.
- L-Glutamate + N-Acetyl-L-2-amino-6-oxopimelate <-> 2-Oxoglutarate + N6-Acetyl-LL-2,6-diaminoheptanedioate in the cytosol. E N-acetyl-L,L-diaminopimelate aminotransferase (EC 2.6.1.-), encoded by WP_021738697.1.
- H2O + N6-Acetyl-LL-2,6-diaminoheptanedioate <-> LL-2,6-Diaminoheptanedioate + Acetate in the cytosol. N-acetyl-L,L-diaminopimelate deacetylase (EC 3.5.1.47), no gene assigned.

Subsystem: Lysine biosynthesis